ecModel (SysBioChalmers/EnzymeConstrained_humanModels): Transport (part 34 of 114)
Organism: Homo sapiens
21726 reactions and 2353 genes.
The model file names no subsystems; reactions are grouped by the subsystem or pathway that their identifiers have in BiGG, VMH, KEGG or MetaCyc, so a group may be only a fragment of its pathway.

reaction | equation | compartment | EC | gene rule | PMID
HMR_0390No4: (No4) | 8.41751e-07 prot_Q8N9L9 [extracellular] + pmet_HMR_0390 [cytosol] -> 10,13,16,19-docosatetraenoic acid [cytosol] + CoA [cytosol] | several | - | ACOT4 | -
HMR_0390No5: (No5) | 8.41751e-07 prot_Q86TX2 [extracellular] + pmet_HMR_0390 [cytosol] -> 10,13,16,19-docosatetraenoic acid [cytosol] + CoA [cytosol] | several | - | ACOT1 | -
HMR_0390No6: (No6) | 1.59642e-07 prot_Q3I5F7 [extracellular] + pmet_HMR_0390 [cytosol] -> 10,13,16,19-docosatetraenoic acid [cytosol] + CoA [cytosol] | several | - | ACOT6 | -
HMR_0394No1: (No1) | 8.41751e-07 prot_O00154 [extracellular] + pmet_HMR_0394 [cytosol] -> 12,15,18,21-tetracosatetraenoic acid [cytosol] + CoA [cytosol] | several | - | ACOT7 | -
HMR_0394No2: (No2) | 8.41751e-07 prot_P49753 [extracellular] + pmet_HMR_0394 [cytosol] -> 12,15,18,21-tetracosatetraenoic acid [cytosol] + CoA [cytosol] | several | - | ACOT2 | -
HMR_0394No3: (No3) | 8.41751e-07 prot_Q14032 [extracellular] + pmet_HMR_0394 [cytosol] -> 12,15,18,21-tetracosatetraenoic acid [cytosol] + CoA [cytosol] | several | - | BAAT | -
HMR_0394No4: (No4) | 8.41751e-07 prot_Q8N9L9 [extracellular] + pmet_HMR_0394 [cytosol] -> 12,15,18,21-tetracosatetraenoic acid [cytosol] + CoA [cytosol] | several | - | ACOT4 | -
HMR_0394No5: (No5) | 8.41751e-07 prot_Q86TX2 [extracellular] + pmet_HMR_0394 [cytosol] -> 12,15,18,21-tetracosatetraenoic acid [cytosol] + CoA [cytosol] | several | - | ACOT1 | -
HMR_0394No6: (No6) | 1.59642e-07 prot_Q3I5F7 [extracellular] + pmet_HMR_0394 [cytosol] -> 12,15,18,21-tetracosatetraenoic acid [cytosol] + CoA [cytosol] | several | - | ACOT6 | -
HMR_0398No1: (No1) | 8.41751e-07 prot_O00154 [extracellular] + pmet_HMR_0398 [cytosol] -> CoA [cytosol] + linoleate [cytosol] | several | - | ACOT7 | -
HMR_0398No2: (No2) | 8.41751e-07 prot_P49753 [extracellular] + pmet_HMR_0398 [cytosol] -> CoA [cytosol] + linoleate [cytosol] | several | - | ACOT2 | -
HMR_0398No3: (No3) | 8.41751e-07 prot_Q14032 [extracellular] + pmet_HMR_0398 [cytosol] -> CoA [cytosol] + linoleate [cytosol] | several | - | BAAT | -
HMR_0398No4: (No4) | 8.41751e-07 prot_Q8N9L9 [extracellular] + pmet_HMR_0398 [cytosol] -> CoA [cytosol] + linoleate [cytosol] | several | - | ACOT4 | -
HMR_0398No5: (No5) | 8.41751e-07 prot_Q86TX2 [extracellular] + pmet_HMR_0398 [cytosol] -> CoA [cytosol] + linoleate [cytosol] | several | - | ACOT1 | -
HMR_0398No6: (No6) | 2.27687e-05 prot_Q3I5F7 [extracellular] + pmet_HMR_0398 [cytosol] -> CoA [cytosol] + linoleate [cytosol] | several | - | ACOT6 | -
HMR_0402No1: (No1) | 8.41751e-07 prot_O00154 [extracellular] + pmet_HMR_0402 [cytosol] -> CoA [cytosol] + gamma-linolenate [cytosol] | several | - | ACOT7 | -
HMR_0402No2: (No2) | 8.41751e-07 prot_P49753 [extracellular] + pmet_HMR_0402 [cytosol] -> CoA [cytosol] + gamma-linolenate [cytosol] | several | - | ACOT2 | -
HMR_0402No3: (No3) | 8.41751e-07 prot_Q14032 [extracellular] + pmet_HMR_0402 [cytosol] -> CoA [cytosol] + gamma-linolenate [cytosol] | several | - | BAAT | -
HMR_0402No4: (No4) | 8.41751e-07 prot_Q8N9L9 [extracellular] + pmet_HMR_0402 [cytosol] -> CoA [cytosol] + gamma-linolenate [cytosol] | several | - | ACOT4 | -
HMR_0402No5: (No5) | 8.41751e-07 prot_Q86TX2 [extracellular] + pmet_HMR_0402 [cytosol] -> CoA [cytosol] + gamma-linolenate [cytosol] | several | - | ACOT1 | -
HMR_0402No6: (No6) | 1.59642e-07 prot_Q3I5F7 [extracellular] + pmet_HMR_0402 [cytosol] -> CoA [cytosol] + gamma-linolenate [cytosol] | several | - | ACOT6 | -
HMR_0406No1: (No1) | 8.41751e-07 prot_O00154 [extracellular] + pmet_HMR_0406 [cytosol] -> CoA [cytosol] + dihomo-gamma-linolenate [cytosol] | several | - | ACOT7 | -
HMR_0406No2: (No2) | 8.41751e-07 prot_P49753 [extracellular] + pmet_HMR_0406 [cytosol] -> CoA [cytosol] + dihomo-gamma-linolenate [cytosol] | several | - | ACOT2 | -
HMR_0406No3: (No3) | 8.41751e-07 prot_Q14032 [extracellular] + pmet_HMR_0406 [cytosol] -> CoA [cytosol] + dihomo-gamma-linolenate [cytosol] | several | - | BAAT | -
HMR_0406No4: (No4) | 8.41751e-07 prot_Q8N9L9 [extracellular] + pmet_HMR_0406 [cytosol] -> CoA [cytosol] + dihomo-gamma-linolenate [cytosol] | several | - | ACOT4 | -
HMR_0406No5: (No5) | 8.41751e-07 prot_Q86TX2 [extracellular] + pmet_HMR_0406 [cytosol] -> CoA [cytosol] + dihomo-gamma-linolenate [cytosol] | several | - | ACOT1 | -
HMR_0406No6: (No6) | 1.59642e-07 prot_Q3I5F7 [extracellular] + pmet_HMR_0406 [cytosol] -> CoA [cytosol] + dihomo-gamma-linolenate [cytosol] | several | - | ACOT6 | -
HMR_0410No1: (No1) | 8.41751e-07 prot_O00154 [extracellular] + pmet_HMR_0410 [cytosol] -> arachidonate [cytosol] + CoA [cytosol] | several | - | ACOT7 | -
HMR_0410No2: (No2) | 8.41751e-07 prot_P49753 [extracellular] + pmet_HMR_0410 [cytosol] -> arachidonate [cytosol] + CoA [cytosol] | several | - | ACOT2 | -
HMR_0410No3: (No3) | 8.41751e-07 prot_Q14032 [extracellular] + pmet_HMR_0410 [cytosol] -> arachidonate [cytosol] + CoA [cytosol] | several | - | BAAT | -
HMR_0410No4: (No4) | 8.41751e-07 prot_Q8N9L9 [extracellular] + pmet_HMR_0410 [cytosol] -> arachidonate [cytosol] + CoA [cytosol] | several | - | ACOT4 | -
HMR_0410No5: (No5) | 8.41751e-07 prot_Q86TX2 [extracellular] + pmet_HMR_0410 [cytosol] -> arachidonate [cytosol] + CoA [cytosol] | several | - | ACOT1 | -
HMR_0410No6: (No6) | 1.59642e-07 prot_Q3I5F7 [extracellular] + pmet_HMR_0410 [cytosol] -> arachidonate [cytosol] + CoA [cytosol] | several | - | ACOT6 | -
HMR_0414No1: (No1) | 8.41751e-07 prot_O00154 [extracellular] + pmet_HMR_0414 [cytosol] -> adrenic acid [cytosol] + CoA [cytosol] | several | - | ACOT7 | -
HMR_0414No2: (No2) | 8.41751e-07 prot_P49753 [extracellular] + pmet_HMR_0414 [cytosol] -> adrenic acid [cytosol] + CoA [cytosol] | several | - | ACOT2 | -
HMR_0414No3: (No3) | 8.41751e-07 prot_Q14032 [extracellular] + pmet_HMR_0414 [cytosol] -> adrenic acid [cytosol] + CoA [cytosol] | several | - | BAAT | -
HMR_0414No4: (No4) | 8.41751e-07 prot_Q8N9L9 [extracellular] + pmet_HMR_0414 [cytosol] -> adrenic acid [cytosol] + CoA [cytosol] | several | - | ACOT4 | -
HMR_0414No5: (No5) | 8.41751e-07 prot_Q86TX2 [extracellular] + pmet_HMR_0414 [cytosol] -> adrenic acid [cytosol] + CoA [cytosol] | several | - | ACOT1 | -
HMR_0414No6: (No6) | 1.59642e-07 prot_Q3I5F7 [extracellular] + pmet_HMR_0414 [cytosol] -> adrenic acid [cytosol] + CoA [cytosol] | several | - | ACOT6 | -
HMR_0418No1: (No1) | 8.41751e-07 prot_O00154 [extracellular] + pmet_HMR_0418 [cytosol] -> (9Z,12Z,15Z,18Z)-TTA [cytosol] + CoA [cytosol] | several | - | ACOT7 | -
HMR_0418No2: (No2) | 8.41751e-07 prot_P49753 [extracellular] + pmet_HMR_0418 [cytosol] -> (9Z,12Z,15Z,18Z)-TTA [cytosol] + CoA [cytosol] | several | - | ACOT2 | -
HMR_0418No3: (No3) | 8.41751e-07 prot_Q14032 [extracellular] + pmet_HMR_0418 [cytosol] -> (9Z,12Z,15Z,18Z)-TTA [cytosol] + CoA [cytosol] | several | - | BAAT | -
HMR_0418No4: (No4) | 8.41751e-07 prot_Q8N9L9 [extracellular] + pmet_HMR_0418 [cytosol] -> (9Z,12Z,15Z,18Z)-TTA [cytosol] + CoA [cytosol] | several | - | ACOT4 | -
HMR_0418No5: (No5) | 8.41751e-07 prot_Q86TX2 [extracellular] + pmet_HMR_0418 [cytosol] -> (9Z,12Z,15Z,18Z)-TTA [cytosol] + CoA [cytosol] | several | - | ACOT1 | -
HMR_0418No6: (No6) | 1.59642e-07 prot_Q3I5F7 [extracellular] + pmet_HMR_0418 [cytosol] -> (9Z,12Z,15Z,18Z)-TTA [cytosol] + CoA [cytosol] | several | - | ACOT6 | -
HMR_0422No1: (No1) | 8.41751e-07 prot_O00154 [extracellular] + pmet_HMR_0422 [cytosol] -> (6Z,9Z,12Z,15Z,18Z)-TPA [cytosol] + CoA [cytosol] | several | - | ACOT7 | -
HMR_0422No2: (No2) | 8.41751e-07 prot_P49753 [extracellular] + pmet_HMR_0422 [cytosol] -> (6Z,9Z,12Z,15Z,18Z)-TPA [cytosol] + CoA [cytosol] | several | - | ACOT2 | -
HMR_0422No3: (No3) | 8.41751e-07 prot_Q14032 [extracellular] + pmet_HMR_0422 [cytosol] -> (6Z,9Z,12Z,15Z,18Z)-TPA [cytosol] + CoA [cytosol] | several | - | BAAT | -
HMR_0422No4: (No4) | 8.41751e-07 prot_Q8N9L9 [extracellular] + pmet_HMR_0422 [cytosol] -> (6Z,9Z,12Z,15Z,18Z)-TPA [cytosol] + CoA [cytosol] | several | - | ACOT4 | -
HMR_0422No5: (No5) | 8.41751e-07 prot_Q86TX2 [extracellular] + pmet_HMR_0422 [cytosol] -> (6Z,9Z,12Z,15Z,18Z)-TPA [cytosol] + CoA [cytosol] | several | - | ACOT1 | -
HMR_0422No6: (No6) | 1.59642e-07 prot_Q3I5F7 [extracellular] + pmet_HMR_0422 [cytosol] -> (6Z,9Z,12Z,15Z,18Z)-TPA [cytosol] + CoA [cytosol] | several | - | ACOT6 | -
HMR_0426No1: (No1) | 8.41751e-07 prot_O00154 [extracellular] + pmet_HMR_0426 [cytosol] -> (4Z,7Z,10Z,13Z,16Z)-DPA [cytosol] + CoA [cytosol] | several | - | ACOT7 | -
HMR_0426No2: (No2) | 8.41751e-07 prot_P49753 [extracellular] + pmet_HMR_0426 [cytosol] -> (4Z,7Z,10Z,13Z,16Z)-DPA [cytosol] + CoA [cytosol] | several | - | ACOT2 | -
HMR_0426No3: (No3) | 8.41751e-07 prot_Q14032 [extracellular] + pmet_HMR_0426 [cytosol] -> (4Z,7Z,10Z,13Z,16Z)-DPA [cytosol] + CoA [cytosol] | several | - | BAAT | -
HMR_0426No4: (No4) | 8.41751e-07 prot_Q8N9L9 [extracellular] + pmet_HMR_0426 [cytosol] -> (4Z,7Z,10Z,13Z,16Z)-DPA [cytosol] + CoA [cytosol] | several | - | ACOT4 | -
HMR_0426No5: (No5) | 8.41751e-07 prot_Q86TX2 [extracellular] + pmet_HMR_0426 [cytosol] -> (4Z,7Z,10Z,13Z,16Z)-DPA [cytosol] + CoA [cytosol] | several | - | ACOT1 | -
HMR_0426No6: (No6) | 1.59642e-07 prot_Q3I5F7 [extracellular] + pmet_HMR_0426 [cytosol] -> (4Z,7Z,10Z,13Z,16Z)-DPA [cytosol] + CoA [cytosol] | several | - | ACOT6 | -
HMR_0430No1: (No1) | 8.41751e-07 prot_O00154 [extracellular] + pmet_HMR_0430 [cytosol] -> (11Z,14Z)-eicosadienoic acid [cytosol] + CoA [cytosol] | several | - | ACOT7 | -
HMR_0430No2: (No2) | 8.41751e-07 prot_P49753 [extracellular] + pmet_HMR_0430 [cytosol] -> (11Z,14Z)-eicosadienoic acid [cytosol] + CoA [cytosol] | several | - | ACOT2 | -
HMR_0430No3: (No3) | 8.41751e-07 prot_Q14032 [extracellular] + pmet_HMR_0430 [cytosol] -> (11Z,14Z)-eicosadienoic acid [cytosol] + CoA [cytosol] | several | - | BAAT | -
HMR_0430No4: (No4) | 8.41751e-07 prot_Q8N9L9 [extracellular] + pmet_HMR_0430 [cytosol] -> (11Z,14Z)-eicosadienoic acid [cytosol] + CoA [cytosol] | several | - | ACOT4 | -
HMR_0430No5: (No5) | 8.41751e-07 prot_Q86TX2 [extracellular] + pmet_HMR_0430 [cytosol] -> (11Z,14Z)-eicosadienoic acid [cytosol] + CoA [cytosol] | several | - | ACOT1 | -
HMR_0430No6: (No6) | 1.59642e-07 prot_Q3I5F7 [extracellular] + pmet_HMR_0430 [cytosol] -> (11Z,14Z)-eicosadienoic acid [cytosol] + CoA [cytosol] | several | - | ACOT6 | -
HMR_0434No1: (No1) | 8.41751e-07 prot_O00154 [extracellular] + pmet_HMR_0434 [cytosol] -> (13Z,16Z)-docosadienoic acid [cytosol] + CoA [cytosol] | several | - | ACOT7 | -
HMR_0434No2: (No2) | 8.41751e-07 prot_P49753 [extracellular] + pmet_HMR_0434 [cytosol] -> (13Z,16Z)-docosadienoic acid [cytosol] + CoA [cytosol] | several | - | ACOT2 | -
HMR_0434No3: (No3) | 8.41751e-07 prot_Q14032 [extracellular] + pmet_HMR_0434 [cytosol] -> (13Z,16Z)-docosadienoic acid [cytosol] + CoA [cytosol] | several | - | BAAT | -
HMR_0434No4: (No4) | 8.41751e-07 prot_Q8N9L9 [extracellular] + pmet_HMR_0434 [cytosol] -> (13Z,16Z)-docosadienoic acid [cytosol] + CoA [cytosol] | several | - | ACOT4 | -
HMR_0434No5: (No5) | 8.41751e-07 prot_Q86TX2 [extracellular] + pmet_HMR_0434 [cytosol] -> (13Z,16Z)-docosadienoic acid [cytosol] + CoA [cytosol] | several | - | ACOT1 | -
HMR_0434No6: (No6) | 1.59642e-07 prot_Q3I5F7 [extracellular] + pmet_HMR_0434 [cytosol] -> (13Z,16Z)-docosadienoic acid [cytosol] + CoA [cytosol] | several | - | ACOT6 | -
HMR_0438No1: (No1) | 8.41751e-07 prot_O00154 [extracellular] + pmet_HMR_0438 [cytosol] -> 10,13,16-docosatriynoic acid [cytosol] + CoA [cytosol] | several | - | ACOT7 | -
HMR_0438No2: (No2) | 8.41751e-07 prot_P49753 [extracellular] + pmet_HMR_0438 [cytosol] -> 10,13,16-docosatriynoic acid [cytosol] + CoA [cytosol] | several | - | ACOT2 | -
HMR_0438No3: (No3) | 8.41751e-07 prot_Q14032 [extracellular] + pmet_HMR_0438 [cytosol] -> 10,13,16-docosatriynoic acid [cytosol] + CoA [cytosol] | several | - | BAAT | -
HMR_0438No4: (No4) | 8.41751e-07 prot_Q8N9L9 [extracellular] + pmet_HMR_0438 [cytosol] -> 10,13,16-docosatriynoic acid [cytosol] + CoA [cytosol] | several | - | ACOT4 | -
HMR_0438No5: (No5) | 8.41751e-07 prot_Q86TX2 [extracellular] + pmet_HMR_0438 [cytosol] -> 10,13,16-docosatriynoic acid [cytosol] + CoA [cytosol] | several | - | ACOT1 | -
HMR_0438No6: (No6) | 1.59642e-07 prot_Q3I5F7 [extracellular] + pmet_HMR_0438 [cytosol] -> 10,13,16-docosatriynoic acid [cytosol] + CoA [cytosol] | several | - | ACOT6 | -
HMR_0159No1: (No1) | pmet_HMR_0159 [cytosol] + 0.00574384 prot_P50416 [extracellular] -> CoA [cytosol] + O-butanoylcarnitine [cytosol] | several | - | CPT1A | -
HMR_0159No2: (No2) | pmet_HMR_0159 [cytosol] + 0.00574384 prot_Q8TCG5 [extracellular] -> CoA [cytosol] + O-butanoylcarnitine [cytosol] | several | - | CPT1C | -
HMR_0159No3: (No3) | pmet_HMR_0159 [cytosol] + 0.00574384 prot_Q92523 [extracellular] -> CoA [cytosol] + O-butanoylcarnitine [cytosol] | several | - | CPT1B | -
HMR_2591No1: (No1) | 0.00574384 prot_P50416 [extracellular] + pmet_HMR_2591 [cytosol] -> acetyl-CoA [cytosol] + L-carnitine [cytosol] | several | - | CPT1A | -
HMR_2591No2: (No2) | 0.00574384 prot_Q8TCG5 [extracellular] + pmet_HMR_2591 [cytosol] -> acetyl-CoA [cytosol] + L-carnitine [cytosol] | several | - | CPT1C | -
HMR_2591No3: (No3) | 0.00574384 prot_Q92523 [extracellular] + pmet_HMR_2591 [cytosol] -> acetyl-CoA [cytosol] + L-carnitine [cytosol] | several | - | CPT1B | -
HMR_2594No1: (No1) | 0.00574384 prot_P50416 [extracellular] + pmet_HMR_2594 [cytosol] -> L-carnitine [cytosol] + propanoyl-CoA [cytosol] | several | - | CPT1A | -
HMR_2594No2: (No2) | 0.00574384 prot_Q8TCG5 [extracellular] + pmet_HMR_2594 [cytosol] -> L-carnitine [cytosol] + propanoyl-CoA [cytosol] | several | - | CPT1C | -
HMR_2594No3: (No3) | 0.00574384 prot_Q92523 [extracellular] + pmet_HMR_2594 [cytosol] -> L-carnitine [cytosol] + propanoyl-CoA [cytosol] | several | - | CPT1B | -
HMR_2599No1: (No1) | 0.00574384 prot_P50416 [extracellular] + pmet_HMR_2599 [cytosol] -> L-carnitine [cytosol] + malonyl-CoA [cytosol] | several | - | CPT1A | -
HMR_2599No2: (No2) | 0.00574384 prot_Q8TCG5 [extracellular] + pmet_HMR_2599 [cytosol] -> L-carnitine [cytosol] + malonyl-CoA [cytosol] | several | - | CPT1C | -
HMR_2599No3: (No3) | 0.00574384 prot_Q92523 [extracellular] + pmet_HMR_2599 [cytosol] -> L-carnitine [cytosol] + malonyl-CoA [cytosol] | several | - | CPT1B | -
HMR_2602No1: (No1) | 0.00574384 prot_P50416 [extracellular] + pmet_HMR_2602 [cytosol] -> lauroyl-CoA [cytosol] + L-carnitine [cytosol] | several | - | CPT1A | -
HMR_2602No2: (No2) | 0.00574384 prot_Q8TCG5 [extracellular] + pmet_HMR_2602 [cytosol] -> lauroyl-CoA [cytosol] + L-carnitine [cytosol] | several | - | CPT1C | -
HMR_2602No3: (No3) | 0.00574384 prot_Q92523 [extracellular] + pmet_HMR_2602 [cytosol] -> lauroyl-CoA [cytosol] + L-carnitine [cytosol] | several | - | CPT1B | -
HMR_2605No1: (No1) | 0.00574384 prot_P50416 [extracellular] + pmet_HMR_2605 [cytosol] -> L-carnitine [cytosol] + tridecanoyl-CoA [cytosol] | several | - | CPT1A | -
HMR_2605No2: (No2) | 0.00574384 prot_Q8TCG5 [extracellular] + pmet_HMR_2605 [cytosol] -> L-carnitine [cytosol] + tridecanoyl-CoA [cytosol] | several | - | CPT1C | -
HMR_2605No3: (No3) | 0.00574384 prot_Q92523 [extracellular] + pmet_HMR_2605 [cytosol] -> L-carnitine [cytosol] + tridecanoyl-CoA [cytosol] | several | - | CPT1B | -
HMR_2608No1: (No1) | 0.00574384 prot_P50416 [extracellular] + pmet_HMR_2608 [cytosol] -> L-carnitine [cytosol] + myristoyl-CoA [cytosol] | several | - | CPT1A | -
HMR_2608No2: (No2) | 0.00574384 prot_Q8TCG5 [extracellular] + pmet_HMR_2608 [cytosol] -> L-carnitine [cytosol] + myristoyl-CoA [cytosol] | several | - | CPT1C | -
HMR_2608No3: (No3) | 0.00574384 prot_Q92523 [extracellular] + pmet_HMR_2608 [cytosol] -> L-carnitine [cytosol] + myristoyl-CoA [cytosol] | several | - | CPT1B | -
HMR_2611No1: (No1) | 0.00574384 prot_P50416 [extracellular] + pmet_HMR_2611 [cytosol] -> CoA [cytosol] + tetradecenoylcarnitine(5) [cytosol] | several | - | CPT1A | -
HMR_2611No2: (No2) | 0.00574384 prot_Q8TCG5 [extracellular] + pmet_HMR_2611 [cytosol] -> CoA [cytosol] + tetradecenoylcarnitine(5) [cytosol] | several | - | CPT1C | -
HMR_2611No3: (No3) | 0.00574384 prot_Q92523 [extracellular] + pmet_HMR_2611 [cytosol] -> CoA [cytosol] + tetradecenoylcarnitine(5) [cytosol] | several | - | CPT1B | -
HMR_2614No1: (No1) | 0.00574384 prot_P50416 [extracellular] + pmet_HMR_2614 [cytosol] -> CoA [cytosol] + tetradecenoylcarnitine(7) [cytosol] | several | - | CPT1A | -
HMR_2614No2: (No2) | 0.00574384 prot_Q8TCG5 [extracellular] + pmet_HMR_2614 [cytosol] -> CoA [cytosol] + tetradecenoylcarnitine(7) [cytosol] | several | - | CPT1C | -
HMR_2614No3: (No3) | 0.00574384 prot_Q92523 [extracellular] + pmet_HMR_2614 [cytosol] -> CoA [cytosol] + tetradecenoylcarnitine(7) [cytosol] | several | - | CPT1B | -
HMR_2620No1: (No1) | 0.00574384 prot_P50416 [extracellular] + pmet_HMR_2620 [cytosol] -> CoA [cytosol] + tetradecenoylcarnitine(9) [cytosol] | several | - | CPT1A | -
HMR_2620No2: (No2) | 0.00574384 prot_Q8TCG5 [extracellular] + pmet_HMR_2620 [cytosol] -> CoA [cytosol] + tetradecenoylcarnitine(9) [cytosol] | several | - | CPT1C | -
HMR_2620No3: (No3) | 0.00574384 prot_Q92523 [extracellular] + pmet_HMR_2620 [cytosol] -> CoA [cytosol] + tetradecenoylcarnitine(9) [cytosol] | several | - | CPT1B | -
HMR_2623No1: (No1) | 0.00574384 prot_P50416 [extracellular] + pmet_HMR_2623 [cytosol] -> L-carnitine [cytosol] + pentadecanoyl-CoA [cytosol] | several | - | CPT1A | -
HMR_2623No2: (No2) | 0.00574384 prot_Q8TCG5 [extracellular] + pmet_HMR_2623 [cytosol] -> L-carnitine [cytosol] + pentadecanoyl-CoA [cytosol] | several | - | CPT1C | -
HMR_2623No3: (No3) | 0.00574384 prot_Q92523 [extracellular] + pmet_HMR_2623 [cytosol] -> L-carnitine [cytosol] + pentadecanoyl-CoA [cytosol] | several | - | CPT1B | -
HMR_2626No1: (No1) | 0.00574384 prot_P50416 [extracellular] + pmet_HMR_2626 [cytosol] -> L-carnitine [cytosol] + palmitoyl-CoA [cytosol] | several | - | CPT1A | -
HMR_2626No2: (No2) | 0.00574384 prot_Q8TCG5 [extracellular] + pmet_HMR_2626 [cytosol] -> L-carnitine [cytosol] + palmitoyl-CoA [cytosol] | several | - | CPT1C | -
HMR_2626No3: (No3) | 0.00574384 prot_Q92523 [extracellular] + pmet_HMR_2626 [cytosol] -> L-carnitine [cytosol] + palmitoyl-CoA [cytosol] | several | - | CPT1B | -
HMR_2633No1: (No1) | 0.00574384 prot_P50416 [extracellular] + pmet_HMR_2633 [cytosol] -> CoA [cytosol] + hexadecenoylcarnitine(9) [cytosol] | several | - | CPT1A | -
HMR_2633No2: (No2) | 0.00574384 prot_Q8TCG5 [extracellular] + pmet_HMR_2633 [cytosol] -> CoA [cytosol] + hexadecenoylcarnitine(9) [cytosol] | several | - | CPT1C | -
HMR_2633No3: (No3) | 0.00574384 prot_Q92523 [extracellular] + pmet_HMR_2633 [cytosol] -> CoA [cytosol] + hexadecenoylcarnitine(9) [cytosol] | several | - | CPT1B | -
HMR_2636No1: (No1) | 0.00574384 prot_P50416 [extracellular] + pmet_HMR_2636 [cytosol] -> L-carnitine [cytosol] + palmitoleoyl-CoA [cytosol] | several | - | CPT1A | -
HMR_2636No2: (No2) | 0.00574384 prot_Q8TCG5 [extracellular] + pmet_HMR_2636 [cytosol] -> L-carnitine [cytosol] + palmitoleoyl-CoA [cytosol] | several | - | CPT1C | -
HMR_2636No3: (No3) | 0.00574384 prot_Q92523 [extracellular] + pmet_HMR_2636 [cytosol] -> L-carnitine [cytosol] + palmitoleoyl-CoA [cytosol] | several | - | CPT1B | -
HMR_2642No1: (No1) | 0.00574384 prot_P50416 [extracellular] + pmet_HMR_2642 [cytosol] -> heptadecanoyl-CoA [cytosol] + L-carnitine [cytosol] | several | - | CPT1A | -
HMR_2642No2: (No2) | 0.00574384 prot_Q8TCG5 [extracellular] + pmet_HMR_2642 [cytosol] -> heptadecanoyl-CoA [cytosol] + L-carnitine [cytosol] | several | - | CPT1C | -
HMR_2642No3: (No3) | 0.00574384 prot_Q92523 [extracellular] + pmet_HMR_2642 [cytosol] -> heptadecanoyl-CoA [cytosol] + L-carnitine [cytosol] | several | - | CPT1B | -
HMR_2648No1: (No1) | 0.00574384 prot_P50416 [extracellular] + pmet_HMR_2648 [cytosol] -> CoA [cytosol] + heptadecenoylcarnitine(7) [cytosol] | several | - | CPT1A | -
HMR_2648No2: (No2) | 0.00574384 prot_Q8TCG5 [extracellular] + pmet_HMR_2648 [cytosol] -> CoA [cytosol] + heptadecenoylcarnitine(7) [cytosol] | several | - | CPT1C | -
HMR_2648No3: (No3) | 0.00574384 prot_Q92523 [extracellular] + pmet_HMR_2648 [cytosol] -> CoA [cytosol] + heptadecenoylcarnitine(7) [cytosol] | several | - | CPT1B | -
HMR_2651No1: (No1) | 0.00574384 prot_P50416 [extracellular] + pmet_HMR_2651 [cytosol] -> CoA [cytosol] + heptadecenoylcarnitine(8) [cytosol] | several | - | CPT1A | -
HMR_2651No2: (No2) | 0.00574384 prot_Q8TCG5 [extracellular] + pmet_HMR_2651 [cytosol] -> CoA [cytosol] + heptadecenoylcarnitine(8) [cytosol] | several | - | CPT1C | -
HMR_2651No3: (No3) | 0.00574384 prot_Q92523 [extracellular] + pmet_HMR_2651 [cytosol] -> CoA [cytosol] + heptadecenoylcarnitine(8) [cytosol] | several | - | CPT1B | -
HMR_2654No1: (No1) | 0.00574384 prot_P50416 [extracellular] + pmet_HMR_2654 [cytosol] -> L-carnitine [cytosol] + stearoyl-CoA [cytosol] | several | - | CPT1A | -
HMR_2654No2: (No2) | 0.00574384 prot_Q8TCG5 [extracellular] + pmet_HMR_2654 [cytosol] -> L-carnitine [cytosol] + stearoyl-CoA [cytosol] | several | - | CPT1C | -
HMR_2654No3: (No3) | 0.00574384 prot_Q92523 [extracellular] + pmet_HMR_2654 [cytosol] -> L-carnitine [cytosol] + stearoyl-CoA [cytosol] | several | - | CPT1B | -
HMR_2657No1: (No1) | 0.00574384 prot_P50416 [extracellular] + pmet_HMR_2657 [cytosol] -> CoA [cytosol] + octadecenoylcarnitine(5) [cytosol] | several | - | CPT1A | -
HMR_2657No2: (No2) | 0.00574384 prot_Q8TCG5 [extracellular] + pmet_HMR_2657 [cytosol] -> CoA [cytosol] + octadecenoylcarnitine(5) [cytosol] | several | - | CPT1C | -
HMR_2657No3: (No3) | 0.00574384 prot_Q92523 [extracellular] + pmet_HMR_2657 [cytosol] -> CoA [cytosol] + octadecenoylcarnitine(5) [cytosol] | several | - | CPT1B | -
HMR_2660No1: (No1) | 0.00574384 prot_P50416 [extracellular] + pmet_HMR_2660 [cytosol] -> cis-vaccenoyl-CoA [cytosol] + L-carnitine [cytosol] | several | - | CPT1A | -
HMR_2660No2: (No2) | 0.00574384 prot_Q8TCG5 [extracellular] + pmet_HMR_2660 [cytosol] -> cis-vaccenoyl-CoA [cytosol] + L-carnitine [cytosol] | several | - | CPT1C | -
HMR_2660No3: (No3) | 0.00574384 prot_Q92523 [extracellular] + pmet_HMR_2660 [cytosol] -> cis-vaccenoyl-CoA [cytosol] + L-carnitine [cytosol] | several | - | CPT1B | -
HMR_2663No1: (No1) | 0.00574384 prot_P50416 [extracellular] + pmet_HMR_2663 [cytosol] -> L-carnitine [cytosol] + oleoyl-CoA [cytosol] | several | - | CPT1A | -
HMR_2663No2: (No2) | 0.00574384 prot_Q8TCG5 [extracellular] + pmet_HMR_2663 [cytosol] -> L-carnitine [cytosol] + oleoyl-CoA [cytosol] | several | - | CPT1C | -
HMR_2663No3: (No3) | 0.00574384 prot_Q92523 [extracellular] + pmet_HMR_2663 [cytosol] -> L-carnitine [cytosol] + oleoyl-CoA [cytosol] | several | - | CPT1B | -
HMR_2666No1: (No1) | 0.00574384 prot_P50416 [extracellular] + pmet_HMR_2666 [cytosol] -> (9E)-octadecenoylcarnitine [cytosol] + CoA [cytosol] | several | - | CPT1A | -
HMR_2666No2: (No2) | 0.00574384 prot_Q8TCG5 [extracellular] + pmet_HMR_2666 [cytosol] -> (9E)-octadecenoylcarnitine [cytosol] + CoA [cytosol] | several | - | CPT1C | -
HMR_2666No3: (No3) | 0.00574384 prot_Q92523 [extracellular] + pmet_HMR_2666 [cytosol] -> (9E)-octadecenoylcarnitine [cytosol] + CoA [cytosol] | several | - | CPT1B | -
HMR_2669No1: (No1) | 0.00574384 prot_P50416 [extracellular] + pmet_HMR_2669 [cytosol] -> CoA [cytosol] + octadecenoylcarnitine(11) [cytosol] | several | - | CPT1A | -
HMR_2669No2: (No2) | 0.00574384 prot_Q8TCG5 [extracellular] + pmet_HMR_2669 [cytosol] -> CoA [cytosol] + octadecenoylcarnitine(11) [cytosol] | several | - | CPT1C | -
HMR_2669No3: (No3) | 0.00574384 prot_Q92523 [extracellular] + pmet_HMR_2669 [cytosol] -> CoA [cytosol] + octadecenoylcarnitine(11) [cytosol] | several | - | CPT1B | -
HMR_2672No1: (No1) | 0.00574384 prot_P50416 [extracellular] + pmet_HMR_2672 [cytosol] -> (6Z,9Z)-octadecadienoylcarnitine [cytosol] + CoA [cytosol] | several | - | CPT1A | -
HMR_2672No2: (No2) | 0.00574384 prot_Q8TCG5 [extracellular] + pmet_HMR_2672 [cytosol] -> (6Z,9Z)-octadecadienoylcarnitine [cytosol] + CoA [cytosol] | several | - | CPT1C | -
HMR_2672No3: (No3) | 0.00574384 prot_Q92523 [extracellular] + pmet_HMR_2672 [cytosol] -> (6Z,9Z)-octadecadienoylcarnitine [cytosol] + CoA [cytosol] | several | - | CPT1B | -
HMR_2675No1: (No1) | 0.00574384 prot_P50416 [extracellular] + pmet_HMR_2675 [cytosol] -> L-carnitine [cytosol] + nonadecanoyl-CoA [cytosol] | several | - | CPT1A | -
HMR_2675No2: (No2) | 0.00574384 prot_Q8TCG5 [extracellular] + pmet_HMR_2675 [cytosol] -> L-carnitine [cytosol] + nonadecanoyl-CoA [cytosol] | several | - | CPT1C | -
HMR_2675No3: (No3) | 0.00574384 prot_Q92523 [extracellular] + pmet_HMR_2675 [cytosol] -> L-carnitine [cytosol] + nonadecanoyl-CoA [cytosol] | several | - | CPT1B | -
HMR_2678No1: (No1) | 0.00574384 prot_P50416 [extracellular] + pmet_HMR_2678 [cytosol] -> eicosanoyl-CoA [cytosol] + L-carnitine [cytosol] | several | - | CPT1A | -
HMR_2678No2: (No2) | 0.00574384 prot_Q8TCG5 [extracellular] + pmet_HMR_2678 [cytosol] -> eicosanoyl-CoA [cytosol] + L-carnitine [cytosol] | several | - | CPT1C | -
HMR_2678No3: (No3) | 0.00574384 prot_Q92523 [extracellular] + pmet_HMR_2678 [cytosol] -> eicosanoyl-CoA [cytosol] + L-carnitine [cytosol] | several | - | CPT1B | -
HMR_2681No1: (No1) | 0.00574384 prot_P50416 [extracellular] + pmet_HMR_2681 [cytosol] -> CoA [cytosol] + eicosenoylcarnitine(7) [cytosol] | several | - | CPT1A | -
HMR_2681No2: (No2) | 0.00574384 prot_Q8TCG5 [extracellular] + pmet_HMR_2681 [cytosol] -> CoA [cytosol] + eicosenoylcarnitine(7) [cytosol] | several | - | CPT1C | -
HMR_2681No3: (No3) | 0.00574384 prot_Q92523 [extracellular] + pmet_HMR_2681 [cytosol] -> CoA [cytosol] + eicosenoylcarnitine(7) [cytosol] | several | - | CPT1B | -
HMR_2684No1: (No1) | 0.00574384 prot_P50416 [extracellular] + pmet_HMR_2684 [cytosol] -> CoA [cytosol] + eicosenoylcarnitine(9) [cytosol] | several | - | CPT1A | -
HMR_2684No2: (No2) | 0.00574384 prot_Q8TCG5 [extracellular] + pmet_HMR_2684 [cytosol] -> CoA [cytosol] + eicosenoylcarnitine(9) [cytosol] | several | - | CPT1C | -
HMR_2684No3: (No3) | 0.00574384 prot_Q92523 [extracellular] + pmet_HMR_2684 [cytosol] -> CoA [cytosol] + eicosenoylcarnitine(9) [cytosol] | several | - | CPT1B | -
HMR_2687No1: (No1) | 0.00574384 prot_P50416 [extracellular] + pmet_HMR_2687 [cytosol] -> CoA [cytosol] + eicosenoylcarnitine(11) [cytosol] | several | - | CPT1A | -
HMR_2687No2: (No2) | 0.00574384 prot_Q8TCG5 [extracellular] + pmet_HMR_2687 [cytosol] -> CoA [cytosol] + eicosenoylcarnitine(11) [cytosol] | several | - | CPT1C | -
HMR_2687No3: (No3) | 0.00574384 prot_Q92523 [extracellular] + pmet_HMR_2687 [cytosol] -> CoA [cytosol] + eicosenoylcarnitine(11) [cytosol] | several | - | CPT1B | -
HMR_2690No1: (No1) | 0.00574384 prot_P50416 [extracellular] + pmet_HMR_2690 [cytosol] -> (8Z,11Z)-eicosadienoylcarnitine [cytosol] + CoA [cytosol] | several | - | CPT1A | -
HMR_2690No2: (No2) | 0.00574384 prot_Q8TCG5 [extracellular] + pmet_HMR_2690 [cytosol] -> (8Z,11Z)-eicosadienoylcarnitine [cytosol] + CoA [cytosol] | several | - | CPT1C | -
HMR_2690No3: (No3) | 0.00574384 prot_Q92523 [extracellular] + pmet_HMR_2690 [cytosol] -> (8Z,11Z)-eicosadienoylcarnitine [cytosol] + CoA [cytosol] | several | - | CPT1B | -
HMR_2693No1: (No1) | 0.00574384 prot_P50416 [extracellular] + pmet_HMR_2693 [cytosol] -> (5Z,8Z,11Z)-eicosatrienoylcarnitine [cytosol] + CoA [cytosol] | several | - | CPT1A | -
HMR_2693No2: (No2) | 0.00574384 prot_Q8TCG5 [extracellular] + pmet_HMR_2693 [cytosol] -> (5Z,8Z,11Z)-eicosatrienoylcarnitine [cytosol] + CoA [cytosol] | several | - | CPT1C | -
HMR_2693No3: (No3) | 0.00574384 prot_Q92523 [extracellular] + pmet_HMR_2693 [cytosol] -> (5Z,8Z,11Z)-eicosatrienoylcarnitine [cytosol] + CoA [cytosol] | several | - | CPT1B | -
HMR_2699No1: (No1) | 0.00574384 prot_P50416 [extracellular] + pmet_HMR_2699 [cytosol] -> heneicosanoyl-CoA [cytosol] + L-carnitine [cytosol] | several | - | CPT1A | -
HMR_2699No2: (No2) | 0.00574384 prot_Q8TCG5 [extracellular] + pmet_HMR_2699 [cytosol] -> heneicosanoyl-CoA [cytosol] + L-carnitine [cytosol] | several | - | CPT1C | -
HMR_2699No3: (No3) | 0.00574384 prot_Q92523 [extracellular] + pmet_HMR_2699 [cytosol] -> heneicosanoyl-CoA [cytosol] + L-carnitine [cytosol] | several | - | CPT1B | -
HMR_2702No1: (No1) | 0.00574384 prot_P50416 [extracellular] + pmet_HMR_2702 [cytosol] -> docosanoyl-CoA [cytosol] + L-carnitine [cytosol] | several | - | CPT1A | -
HMR_2702No2: (No2) | 0.00574384 prot_Q8TCG5 [extracellular] + pmet_HMR_2702 [cytosol] -> docosanoyl-CoA [cytosol] + L-carnitine [cytosol] | several | - | CPT1C | -
HMR_2702No3: (No3) | 0.00574384 prot_Q92523 [extracellular] + pmet_HMR_2702 [cytosol] -> docosanoyl-CoA [cytosol] + L-carnitine [cytosol] | several | - | CPT1B | -
HMR_2705No1: (No1) | 0.00574384 prot_P50416 [extracellular] + pmet_HMR_2705 [cytosol] -> CoA [cytosol] + docosenoylcarnitine [cytosol] | several | - | CPT1A | -
HMR_2705No2: (No2) | 0.00574384 prot_Q8TCG5 [extracellular] + pmet_HMR_2705 [cytosol] -> CoA [cytosol] + docosenoylcarnitine [cytosol] | several | - | CPT1C | -
HMR_2705No3: (No3) | 0.00574384 prot_Q92523 [extracellular] + pmet_HMR_2705 [cytosol] -> CoA [cytosol] + docosenoylcarnitine [cytosol] | several | - | CPT1B | -
HMR_2708No1: (No1) | 0.00574384 prot_P50416 [extracellular] + pmet_HMR_2708 [cytosol] -> CoA [cytosol] + docosenoylcarnitine(11) [cytosol] | several | - | CPT1A | -
HMR_2708No2: (No2) | 0.00574384 prot_Q8TCG5 [extracellular] + pmet_HMR_2708 [cytosol] -> CoA [cytosol] + docosenoylcarnitine(11) [cytosol] | several | - | CPT1C | -
HMR_2708No3: (No3) | 0.00574384 prot_Q92523 [extracellular] + pmet_HMR_2708 [cytosol] -> CoA [cytosol] + docosenoylcarnitine(11) [cytosol] | several | - | CPT1B | -
HMR_2711No1: (No1) | 0.00574384 prot_P50416 [extracellular] + pmet_HMR_2711 [cytosol] -> L-carnitine [cytosol] + linolenoyl-CoA [cytosol] | several | - | CPT1A | -
HMR_2711No2: (No2) | 0.00574384 prot_Q8TCG5 [extracellular] + pmet_HMR_2711 [cytosol] -> L-carnitine [cytosol] + linolenoyl-CoA [cytosol] | several | - | CPT1C | -
HMR_2711No3: (No3) | 0.00574384 prot_Q92523 [extracellular] + pmet_HMR_2711 [cytosol] -> L-carnitine [cytosol] + linolenoyl-CoA [cytosol] | several | - | CPT1B | -
HMR_2714No1: (No1) | 0.00574384 prot_P50416 [extracellular] + pmet_HMR_2714 [cytosol] -> (6Z,9Z,12Z,15Z)-octadecatetraenoylcarnitine [cytosol] + CoA [cytosol] | several | - | CPT1A | -
HMR_2714No2: (No2) | 0.00574384 prot_Q8TCG5 [extracellular] + pmet_HMR_2714 [cytosol] -> (6Z,9Z,12Z,15Z)-octadecatetraenoylcarnitine [cytosol] + CoA [cytosol] | several | - | CPT1C | -
HMR_2714No3: (No3) | 0.00574384 prot_Q92523 [extracellular] + pmet_HMR_2714 [cytosol] -> (6Z,9Z,12Z,15Z)-octadecatetraenoylcarnitine [cytosol] + CoA [cytosol] | several | - | CPT1B | -
HMR_2717No1: (No1) | 0.00574384 prot_P50416 [extracellular] + pmet_HMR_2717 [cytosol] -> (8Z,11Z,14Z,17Z)-eicosatetraenoylcarnitine [cytosol] + CoA [cytosol] | several | - | CPT1A | -
HMR_2717No2: (No2) | 0.00574384 prot_Q8TCG5 [extracellular] + pmet_HMR_2717 [cytosol] -> (8Z,11Z,14Z,17Z)-eicosatetraenoylcarnitine [cytosol] + CoA [cytosol] | several | - | CPT1C | -
HMR_2717No3: (No3) | 0.00574384 prot_Q92523 [extracellular] + pmet_HMR_2717 [cytosol] -> (8Z,11Z,14Z,17Z)-eicosatetraenoylcarnitine [cytosol] + CoA [cytosol] | several | - | CPT1B | -
HMR_2720No1: (No1) | 0.00574384 prot_P50416 [extracellular] + pmet_HMR_2720 [cytosol] -> (5Z,8Z,11Z,14Z,17Z)-eicosapentaenoylcarnitine [cytosol] + CoA [cytosol] | several | - | CPT1A | -
HMR_2720No2: (No2) | 0.00574384 prot_Q8TCG5 [extracellular] + pmet_HMR_2720 [cytosol] -> (5Z,8Z,11Z,14Z,17Z)-eicosapentaenoylcarnitine [cytosol] + CoA [cytosol] | several | - | CPT1C | -
HMR_2720No3: (No3) | 0.00574384 prot_Q92523 [extracellular] + pmet_HMR_2720 [cytosol] -> (5Z,8Z,11Z,14Z,17Z)-eicosapentaenoylcarnitine [cytosol] + CoA [cytosol] | several | - | CPT1B | -
HMR_2726No1: (No1) | 0.00574384 prot_P50416 [extracellular] + pmet_HMR_2726 [cytosol] -> (7Z,10Z,13Z,16Z,19Z)-docosapentaenoylcarnitine [cytosol] + CoA [cytosol] | several | - | CPT1A | -
HMR_2726No2: (No2) | 0.00574384 prot_Q8TCG5 [extracellular] + pmet_HMR_2726 [cytosol] -> (7Z,10Z,13Z,16Z,19Z)-docosapentaenoylcarnitine [cytosol] + CoA [cytosol] | several | - | CPT1C | -
HMR_2726No3: (No3) | 0.00574384 prot_Q92523 [extracellular] + pmet_HMR_2726 [cytosol] -> (7Z,10Z,13Z,16Z,19Z)-docosapentaenoylcarnitine [cytosol] + CoA [cytosol] | several | - | CPT1B | -
HMR_2730No1: (No1) | 0.00574384 prot_P50416 [extracellular] + pmet_HMR_2730 [cytosol] -> CoA [cytosol] + docosahexaenoylcarnitine [cytosol] | several | - | CPT1A | -
HMR_2730No2: (No2) | 0.00574384 prot_Q8TCG5 [extracellular] + pmet_HMR_2730 [cytosol] -> CoA [cytosol] + docosahexaenoylcarnitine [cytosol] | several | - | CPT1C | -
HMR_2730No3: (No3) | 0.00574384 prot_Q92523 [extracellular] + pmet_HMR_2730 [cytosol] -> CoA [cytosol] + docosahexaenoylcarnitine [cytosol] | several | - | CPT1B | -
HMR_2733No1: (No1) | 0.00574384 prot_P50416 [extracellular] + pmet_HMR_2733 [cytosol] -> (11Z,14Z,17Z)-eicosatrienoylcarnitine [cytosol] + CoA [cytosol] | several | - | CPT1A | -
HMR_2733No2: (No2) | 0.00574384 prot_Q8TCG5 [extracellular] + pmet_HMR_2733 [cytosol] -> (11Z,14Z,17Z)-eicosatrienoylcarnitine [cytosol] + CoA [cytosol] | several | - | CPT1C | -
HMR_2733No3: (No3) | 0.00574384 prot_Q92523 [extracellular] + pmet_HMR_2733 [cytosol] -> (11Z,14Z,17Z)-eicosatrienoylcarnitine [cytosol] + CoA [cytosol] | several | - | CPT1B | -
HMR_2736No1: (No1) | 0.00574384 prot_P50416 [extracellular] + pmet_HMR_2736 [cytosol] -> 13,16,19-docosatrienoylcarnitine [cytosol] + CoA [cytosol] | several | - | CPT1A | -
HMR_2736No2: (No2) | 0.00574384 prot_Q8TCG5 [extracellular] + pmet_HMR_2736 [cytosol] -> 13,16,19-docosatrienoylcarnitine [cytosol] + CoA [cytosol] | several | - | CPT1C | -
HMR_2736No3: (No3) | 0.00574384 prot_Q92523 [extracellular] + pmet_HMR_2736 [cytosol] -> 13,16,19-docosatrienoylcarnitine [cytosol] + CoA [cytosol] | several | - | CPT1B | -
HMR_2739No1: (No1) | 0.00574384 prot_P50416 [extracellular] + pmet_HMR_2739 [cytosol] -> 10,13,16,19-docosatetraenoylcarnitine [cytosol] + CoA [cytosol] | several | - | CPT1A | -
HMR_2739No2: (No2) | 0.00574384 prot_Q8TCG5 [extracellular] + pmet_HMR_2739 [cytosol] -> 10,13,16,19-docosatetraenoylcarnitine [cytosol] + CoA [cytosol] | several | - | CPT1C | -
HMR_2739No3: (No3) | 0.00574384 prot_Q92523 [extracellular] + pmet_HMR_2739 [cytosol] -> 10,13,16,19-docosatetraenoylcarnitine [cytosol] + CoA [cytosol] | several | - | CPT1B | -
HMR_2742No1: (No1) | 0.00574384 prot_P50416 [extracellular] + pmet_HMR_2742 [cytosol] -> L-carnitine [cytosol] + linoleoyl-CoA [cytosol] | several | - | CPT1A | -
HMR_2742No2: (No2) | 0.00574384 prot_Q8TCG5 [extracellular] + pmet_HMR_2742 [cytosol] -> L-carnitine [cytosol] + linoleoyl-CoA [cytosol] | several | - | CPT1C | -
HMR_2742No3: (No3) | 0.00574384 prot_Q92523 [extracellular] + pmet_HMR_2742 [cytosol] -> L-carnitine [cytosol] + linoleoyl-CoA [cytosol] | several | - | CPT1B | -
HMR_2746No1: (No1) | 0.00574384 prot_P50416 [extracellular] + pmet_HMR_2746 [cytosol] -> gamma-linolenoyl-CoA [cytosol] + L-carnitine [cytosol] | several | - | CPT1A | -
HMR_2746No2: (No2) | 0.00574384 prot_Q8TCG5 [extracellular] + pmet_HMR_2746 [cytosol] -> gamma-linolenoyl-CoA [cytosol] + L-carnitine [cytosol] | several | - | CPT1C | -
HMR_2746No3: (No3) | 0.00574384 prot_Q92523 [extracellular] + pmet_HMR_2746 [cytosol] -> gamma-linolenoyl-CoA [cytosol] + L-carnitine [cytosol] | several | - | CPT1B | -
HMR_2752No1: (No1) | 0.00574384 prot_P50416 [extracellular] + pmet_HMR_2752 [cytosol] -> dihomo-gamma-linolenoyl-CoA [cytosol] + L-carnitine [cytosol] | several | - | CPT1A | -
HMR_2752No2: (No2) | 0.00574384 prot_Q8TCG5 [extracellular] + pmet_HMR_2752 [cytosol] -> dihomo-gamma-linolenoyl-CoA [cytosol] + L-carnitine [cytosol] | several | - | CPT1C | -
HMR_2752No3: (No3) | 0.00574384 prot_Q92523 [extracellular] + pmet_HMR_2752 [cytosol] -> dihomo-gamma-linolenoyl-CoA [cytosol] + L-carnitine [cytosol] | several | - | CPT1B | -
HMR_2755No1: (No1) | 0.00574384 prot_P50416 [extracellular] + pmet_HMR_2755 [cytosol] -> arachidonyl-CoA [cytosol] + L-carnitine [cytosol] | several | - | CPT1A | -
HMR_2755No2: (No2) | 0.00574384 prot_Q8TCG5 [extracellular] + pmet_HMR_2755 [cytosol] -> arachidonyl-CoA [cytosol] + L-carnitine [cytosol] | several | - | CPT1C | -
HMR_2755No3: (No3) | 0.00574384 prot_Q92523 [extracellular] + pmet_HMR_2755 [cytosol] -> arachidonyl-CoA [cytosol] + L-carnitine [cytosol] | several | - | CPT1B | -
HMR_2759No1: (No1) | 0.00574384 prot_P50416 [extracellular] + pmet_HMR_2759 [cytosol] -> CoA [cytosol] + ocosatetraenoylcarnitine [cytosol] | several | - | CPT1A | -
HMR_2759No2: (No2) | 0.00574384 prot_Q8TCG5 [extracellular] + pmet_HMR_2759 [cytosol] -> CoA [cytosol] + ocosatetraenoylcarnitine [cytosol] | several | - | CPT1C | -
HMR_2759No3: (No3) | 0.00574384 prot_Q92523 [extracellular] + pmet_HMR_2759 [cytosol] -> CoA [cytosol] + ocosatetraenoylcarnitine [cytosol] | several | - | CPT1B | -
HMR_2762No1: (No1) | 0.00574384 prot_P50416 [extracellular] + pmet_HMR_2762 [cytosol] -> (4Z,7Z,10Z,13Z,16Z)-docosapentaenoylcarnitine [cytosol] + CoA [cytosol] | several | - | CPT1A | -
HMR_2762No2: (No2) | 0.00574384 prot_Q8TCG5 [extracellular] + pmet_HMR_2762 [cytosol] -> (4Z,7Z,10Z,13Z,16Z)-docosapentaenoylcarnitine [cytosol] + CoA [cytosol] | several | - | CPT1C | -
HMR_2762No3: (No3) | 0.00574384 prot_Q92523 [extracellular] + pmet_HMR_2762 [cytosol] -> (4Z,7Z,10Z,13Z,16Z)-docosapentaenoylcarnitine [cytosol] + CoA [cytosol] | several | - | CPT1B | -
HMR_2768No1: (No1) | 0.00574384 prot_P50416 [extracellular] + pmet_HMR_2768 [cytosol] -> CoA [cytosol] + eicosadienoylcarnitine [cytosol] | several | - | CPT1A | -
HMR_2768No2: (No2) | 0.00574384 prot_Q8TCG5 [extracellular] + pmet_HMR_2768 [cytosol] -> CoA [cytosol] + eicosadienoylcarnitine [cytosol] | several | - | CPT1C | -